blankName (saracardoso/Metabolic_Models): Drug metabolism (part 4 of 4)
Organism: Homo sapiens
572 reactions and 55 genes.

- ATP [cytosol] + H2O [cytosol] + AM1AL (cyclosporine) [cytosol] -> ADP [cytosol] + H+ [cytosol] + Pi [cytosol] + AM1AL (cyclosporine) [extracellular]. efflux of AM1AL-cyclosporine into bile, no gene assigned. PMID 1788988, 8361996, 8595701, 3276417. Closed in the default model.
- AM1AL (cyclosporine) [cytosol] -> AM1AL (cyclosporine) [extracellular]. efflux of AM1AL (cyclosporine) into portal blood, no gene assigned. PMID 8849485, 1389941, 8361996, 8595701. Closed in the default model.
- AM1AL (cyclosporine) [cytosol] -> AM1AL (cyclosporine) [endoplasmic reticulum]. AM1ALCSitr, no gene assigned. Closed in the default model.
- H+ + SAH + AM1c9 (cyclosporine) -> SAM + AM1c4N9 (cyclosporine) in the cytosol. demethylation of AM1c9 to AM1c4N9 in hepatocytes (alternative mechanism), no gene assigned. PMID 8595701, 8361996. Closed in the default model.
- ATP [cytosol] + H2O [cytosol] + AM1c4N9 (cyclosporine) [cytosol] -> ADP [cytosol] + H+ [cytosol] + Pi [cytosol] + AM1c4N9 (cyclosporine) [extracellular]. efflux of AM1c4N9-cyclosporine into bile, no gene assigned. PMID 1788988, 8361996, 8595701, 3276417. Closed in the default model.
- H+ + NADPH + O2 + AM1c (cyclosporine) -> H2O + NADP+ + AM1c9 (cyclosporine) in the endoplasmic reticulum. oxidation of AM1c to AM1c9 in hepatocytes (alternative mechanism), no gene assigned. PMID 8595701, 8361996. Closed in the default model.
- AM1c9 (cyclosporine) [endoplasmic reticulum] -> AM1c9 (cyclosporine) [cytosol]. AM1C9CSitr, no gene assigned. Closed in the default model.
- ATP [cytosol] + H2O [cytosol] + AM1c9 (cyclosporine) [cytosol] -> ADP [cytosol] + H+ [cytosol] + Pi [cytosol] + AM1c9 (cyclosporine) [extracellular]. efflux of AM1c9-cyclosporine into bile, no gene assigned. PMID 8361996, 8595701, 3276417, 1788988. Closed in the default model.
- AM1c9 (cyclosporine) [cytosol] -> AM1c9 (cyclosporine) [extracellular]. efflux of AM1c9-cyclosporine into hepatic vein, no gene assigned. PMID 8361996, 8595701, 3276417, 1788988. Closed in the default model.
- H+ + NADPH + O2 + cyclosporine -> H2O + NADP+ + AM1c (cyclosporine) in the endoplasmic reticulum. oxidation of cyclosporine to AM1c in hepatocytes, no gene assigned. PMID 8361996, 2568911, 10503812. Closed in the default model.
- UDP-glucuronate + AM1c (cyclosporine) -> H+ + UDP + AM1c-glucuronide (cyclosporine) in the endoplasmic reticulum. glucuronidation of AM1c in hepatocytes, no gene assigned. PMID 8361996. Closed in the default model.
- AM1c (cyclosporine) [endoplasmic reticulum] -> AM1c (cyclosporine) [cytosol]. AM1CCSitr, no gene assigned. Closed in the default model.
- ATP [cytosol] + H2O [cytosol] + AM1c (cyclosporine) [cytosol] -> ADP [cytosol] + H+ [cytosol] + Pi [cytosol] + AM1c (cyclosporine) [extracellular]. efflux of AM1c-cyclosporine into bile, no gene assigned. PMID 8361996, 8595701, 3276417, 1788988. Closed in the default model.
- AM1c (cyclosporine) [cytosol] -> AM1c (cyclosporine) [extracellular]. efflux of AM1c-cyclosporine into hepatic vein, no gene assigned. PMID 8361996, 8595701, 3276417, 1788988. Closed in the default model.
- H+ + NADPH + O2 + cyclosporine -> H2O + NADP+ + AM1 (cyclosporine) in the endoplasmic reticulum. oxidation of cyclosporine to AM1 in hepatocytes (EC 1.14.13.-, 1.14.14.1), encoded by CYP3A5 or CYP3A4. PMID 8361996, 2568911, 10503812.
- AM1 (cyclosporine) [endoplasmic reticulum] -> AM1 (cyclosporine) [cytosol]. AM1CSAitr, no gene assigned. Closed in the default model.
- AM1 (cyclosporine) [cytosol] -> AM1 (cyclosporine) [extracellular]. efflux of AM1 (cyclosporine) into portal blood, no gene assigned. PMID 8849485, 1389941, 8361996, 8595701. Closed in the default model.
- ATP [cytosol] + H2O [cytosol] + AM1 (cyclosporine) [cytosol] -> ADP [cytosol] + H+ [cytosol] + Pi [cytosol] + AM1 (cyclosporine) [extracellular]. efflux of AM1-cyclosporine into bile, no gene assigned. PMID 8361996, 8595701, 3276417, 1788988. Closed in the default model.
- H+ + SAH + AM9 (cyclosporine) -> SAM + AM4N9 (cyclosporine) in the cytosol. demethylation of AM9 to AM4N9 in hepatocytes, no gene assigned. PMID 8361996, 2568911, 10503812. Closed in the default model.
- AM4N9 (cyclosporine) [cytosol] -> AM4N9 (cyclosporine) [extracellular]. efflux of AM4N9-cyclosporine into hepatic vein, no gene assigned. PMID 8361996, 8595701, 3276417, 1788988. Closed in the default model.
- ATP [cytosol] + H2O [cytosol] + AM4N9 (cyclosporine) [cytosol] -> ADP [cytosol] + H+ [cytosol] + Pi [cytosol] + AM4N9 (cyclosporine) [extracellular]. efflux of AM4N9-cyclosporine into bile, no gene assigned. PMID 8361996, 8595701, 3276417, 1788988. Closed in the default model.
- H+ + NADPH + O2 + AM4N (cyclosporine) -> H2O + NADP+ + AM4N9 (cyclosporine) in the endoplasmic reticulum. oxidation of AM4N to AM4N9 in hepatocytes, no gene assigned. PMID 8361996, 2568911, 10503812. Closed in the default model.
- AM4N9 (cyclosporine) [endoplasmic reticulum] -> AM4N9 (cyclosporine) [cytosol]. AM4N9CSitr, no gene assigned. Closed in the default model.
- H+ + SAH + cyclosporine -> SAM + AM4N (cyclosporine) in the cytosol. demethylation of cyclosporine to AM4N in hepatocytes, no gene assigned. PMID 8361996, 2568911, 10503812. Closed in the default model.
- ATP [cytosol] + H2O [cytosol] + AM4N (cyclosporine) [cytosol] -> ADP [cytosol] + H+ [cytosol] + Pi [cytosol] + AM4N (cyclosporine) [extracellular]. efflux of AM4N-cyclosporine into bile, no gene assigned. PMID 8361996, 8595701, 3276417, 1788988. Closed in the default model.
- AM4N (cyclosporine) [cytosol] -> AM4N (cyclosporine) [extracellular]. efflux of AM4N (cyclosporine) into portal blood, no gene assigned. PMID 8849485, 1389941, 8361996, 8595701. Closed in the default model.
- AM4N (cyclosporine) [cytosol] -> AM4N (cyclosporine) [endoplasmic reticulum]. AM4NCSitr, no gene assigned. Closed in the default model.
- H+ + NADPH + O2 + cyclosporine -> H2O + NADP+ + AM9 (cyclosporine) in the endoplasmic reticulum. oxidation of cyclosporine to AM9 in hepatocytes (EC 1.14.13.-, 1.14.14.1), encoded by CYP3A5 or CYP3A4. PMID 8361996, 2568911, 10503812.
- AM9 (cyclosporine) [endoplasmic reticulum] <-> AM9 (cyclosporine) [cytosol]. AM9CSAitr, no gene assigned.
- ATP [cytosol] + H2O [cytosol] + AM9 (cyclosporine) [cytosol] -> ADP [cytosol] + H+ [cytosol] + Pi [cytosol] + AM9 (cyclosporine) [extracellular]. efflux of AM9-cyclosporine into bile, no gene assigned. PMID 8361996, 8595701, 3276417, 1788988. Closed in the default model.
- AM9 (cyclosporine) [cytosol] <-> AM9 (cyclosporine) [extracellular]. efflux of AM9 (cyclosporine) into portal blood, no gene assigned. PMID 8849485, 1389941, 8361996, 8595701.
- ATP [cytosol] + H2O [cytosol] + carboxy-gliclazide [cytosol] -> ADP [cytosol] + H+ [cytosol] + Pi [cytosol] + carboxy-gliclazide [extracellular]. excretion of carboxy-gliclazide into bile, no gene assigned. PMID 1794262. Closed in the default model.
- O2 + Methyl-hydroxy-gliclazide -> H+ + H2O + carboxy-gliclazide in the endoplasmic reticulum. oxidation of methyl-hydroxy-gliclazide to carboxy-gliclazide in hepatocytes, no gene assigned. PMID 18204476, 1794262, 17517049, 8825191, 3984386. Closed in the default model.
- carboxy-gliclazide [endoplasmic reticulum] -> carboxy-gliclazide [cytosol]. CRGLZitr, no gene assigned. Closed in the default model.
- carboxy-gliclazide [cytosol] -> carboxy-gliclazide [extracellular]. excretion of carboxy-gliclazide into hepatic vein, no gene assigned. PMID 8825191. Closed in the default model.
- H+ + NADPH + O2 + cerivastatin-M1 -> H2O + NADP+ + cerivastatin-M24 in the endoplasmic reticulum. hydroxylation of cerivastatin-M1 to M24 in hepatocytes (EC 1.14.14.1, 1.14.13.-), encoded by CYP2C8 or CYP3A4. PMID 10976657, 12433802, 9172950, 10976657, 20739906, 9804052, 11129127. Closed in the default model.
- cerivastatin-M24 [endoplasmic reticulum] -> cerivastatin-M24 [cytosol]. CRVSM24itr, no gene assigned. Closed in the default model.
- ATP [cytosol] + H2O [cytosol] + cerivastatin-M24 [cytosol] -> ADP [cytosol] + H+ [cytosol] + Pi [cytosol] + cerivastatin-M24 [extracellular]. efflux of cerivastatin-M24 into bile, encoded by ABCG2. Closed in the default model.
- cerivastatin-M24 [cytosol] -> cerivastatin-M24 [extracellular]. exit of cerivastatin-M24 into hepatic vein, no gene assigned. PMID 10976657. Closed in the default model.
- cerivastatin-M1 [cytosol] -> cerivastatin-M1 [extracellular]. exit of cerivastatin-M1 into hepatic vein, no gene assigned. PMID 10976657. Closed in the default model.
- 2 H+ + NADPH + O2 + SAH + cerivastatin-M23 -> H2O2 + NADP+ + SAM + cerivastatin-M24 in the endoplasmic reticulum. demethylation of cerivastatin-M23 to M24 in hepatocytes (EC 1.14.14.1, 1.14.13.-), encoded by CYP2C8 or CYP3A4. PMID 10976657, 12433802, 9172950, 10976657, 20739906, 9804052, 11129127. Closed in the default model.
- ATP [cytosol] + H2O [cytosol] + cerivastatin [extracellular] -> ADP [cytosol] + H+ [cytosol] + Pi [cytosol] + cerivastatin [cytosol]. cerivastatin uptake by hepatocytes by active transport, no gene assigned. PMID 10976657. Closed in the default model.
- ATP [cytosol] + H2O [cytosol] + cerivastatin [cytosol] -> ADP [cytosol] + H+ [cytosol] + Pi [cytosol] + cerivastatin [extracellular]. efflux of cerivastatin by P-gp or BCRP from the enterocytes into lumen (EC 3.6.3.44), encoded by ABCB1 or ABCG2. PMID 20103563. Closed in the default model.
- cerivastatin [extracellular] -> cerivastatin [cytosol]. cerivastatin uptake by enterocytes, no gene assigned. PMID 10976657. Closed in the default model.
- cerivastatin [cytosol] -> cerivastatin [endoplasmic reticulum]. CRVSitr, no gene assigned. Closed in the default model.
- 2 H+ + NADPH + O2 + SAH + cerivastatin -> H2O2 + NADP+ + SAM + cerivastatin-M1 in the endoplasmic reticulum. demethylation of cerivastatin to M1 in hepatocytes (EC 1.14.14.1, 1.14.13.-), encoded by CYP2C8 or CYP3A4. PMID 12433802, 9172950, 10976657, 20739906, 9804052, 11129127. Closed in the default model.
- UDP-glucuronate + cerivastatin-M1 -> H+ + UDP + cerivastatin-M1-glucuronide in the endoplasmic reticulum. glucuronidation of cerivastatin-M1 (EC 2.4.1.17), encoded by UGT1A1 or UGT1A3. PMID 9172950, 11950779, 15801541. Closed in the default model.
- H2O + cerivastatin-M1-glucuronide -> glucuronate + cerivastatin-M1 in the endoplasmic reticulum. beta-glucuronidase of cerivastatin-M1-glucuronide to M1 form (EC 3.2.1.31), encoded by GUSB. PMID 9172950, 11950779, 15801541. Closed in the default model.
- SAM + cerivastatin-M1-glucuronide -> glucuronate + H+ + SAH + cerivastatin-M22 in the endoplasmic reticulum. spontaneous conversion of glucuronide to cerivastatin-M22 in hepatocytes, no gene assigned. PMID 9172950, 11950779, 15801541. Closed in the default model.
- cerivastatin-M22 [endoplasmic reticulum] -> cerivastatin-M22 [cytosol]. CRVSM22itr, no gene assigned. Closed in the default model.
- H+ + H2O + SAH + cerivastatin-M22 -> SAM + cerivastatin-M1 in the cytosol. de-lactonization of cerivastatin-M22 to cerivastatin-M1 in hepatocytes, no gene assigned. PMID 9172950, 11950779, 15801541. Closed in the default model.
- ATP [cytosol] + H2O [cytosol] + cerivastatin-M1 [cytosol] -> ADP [cytosol] + H+ [cytosol] + Pi [cytosol] + cerivastatin-M1 [extracellular]. efflux of cerivastatin-M1 into bile, encoded by ABCG2. Closed in the default model.
- H+ + NADPH + O2 + cerivastatin -> H2O + NADP+ + cerivastatin-M23 in the endoplasmic reticulum. hydroxylation of cerivastatin to M23 in hepatocytes (EC 1.14.14.1), encoded by CYP2C8. PMID 12433802, 9172950, 10976657, 20739906, 9804052, 11129127. Closed in the default model.
- UDP-glucuronate + cerivastatin-M23 -> H+ + UDP + cerivastatin-M23-glucuronide in the endoplasmic reticulum. glucuronidation of cerivastatin-M23 (EC 2.4.1.17), encoded by UGT1A1 or UGT1A3. PMID 9172950, 11950779, 15801541. Closed in the default model.
- H2O + cerivastatin-M23-glucuronide -> glucuronate + cerivastatin-M23 in the endoplasmic reticulum. beta-glucuronidase of cerivastatin-M23-glucuronide to M23 form (EC 3.2.1.31), encoded by GUSB. PMID 9172950, 11950779, 15801541. Closed in the default model.
- SAM + cerivastatin-M23-glucuronide -> glucuronate + H+ + SAH + cerivastatin-M31 in the endoplasmic reticulum. spontaneous conversion of glucuronide to cerivastatin-M31 in hepatocytes, no gene assigned. PMID 9172950, 11950779, 15801541. Closed in the default model.
- HCO3- [cytosol] + cerivastatin [extracellular] -> HCO3- [extracellular] + cerivastatin [cytosol]. cerivastatin uptake by hepatocytes, encoded by SLCO1B1. Closed in the default model.
- cyclosporine [extracellular] <-> cyclosporine [cytosol]. uptake of cyclosporine by the enterocytes, no gene assigned. PMID 1540489.
- ATP [cytosol] + H2O [cytosol] + cyclosporine [cytosol] -> ADP [cytosol] + H+ [cytosol] + Pi [cytosol] + cyclosporine [extracellular]. efflux of cyclosporine by P-gp from the enterocytes into lumen (EC 3.6.3.44), encoded by ABCB1. PMID 20103563. Closed in the default model.
- cyclosporine [cytosol] <-> cyclosporine [endoplasmic reticulum]. CSAitr, no gene assigned.
- ATP [cytosol] + H2O [cytosol] + dehydro-gliclazide [cytosol] -> ADP [cytosol] + H+ [cytosol] + Pi [cytosol] + dehydro-gliclazide [extracellular]. excretion of dehydro-gliclazide into bile, no gene assigned. PMID 1794262. Closed in the default model.
- NADP+ + Gliclazide -> H+ + NADPH + dehydro-gliclazide in the cytosol. dehydrogenation of gliclazide to dehydro-gliclazide in hepatocytes, no gene assigned. PMID 8825191. Closed in the default model.
- dehydro-gliclazide [cytosol] -> dehydro-gliclazide [extracellular]. excretion of dehydro-gliclazide into hepatic vein, no gene assigned. PMID 8825191. Closed in the default model.
- 3 H+ + O2 + 3 SAH + Tacrolimus -> 3 SAM + 31-O-Desmethyl,19-Hydroxy,37, 39-Epoxy-tacrolimus in the endoplasmic reticulum. formation of epoxy derivative of tacrolimus in hepatocytes, no gene assigned. PMID 12190331, 7536652, 17965516, 16501005. Closed in the default model.
- ATP [cytosol] + H2O [cytosol] + Gliclazide [cytosol] -> ADP [cytosol] + H+ [cytosol] + Pi [cytosol] + Gliclazide [extracellular]. excretion of gliclazide into bile, no gene assigned. PMID 1794262. Closed in the default model.
- Gliclazide [extracellular] -> Gliclazide [cytosol]. uptake of gliclazide into enterocytes, no gene assigned. PMID 18844675, 1794262. Closed in the default model.
- Gliclazide [cytosol] -> Gliclazide [endoplasmic reticulum]. GLZitr, no gene assigned. Closed in the default model.
- H+ + NADPH + O2 + Gliclazide -> H2O + NADP+ + Methyl-hydroxy-gliclazide in the endoplasmic reticulum. oxidation of gliclazide to methyl-hydroxy-gliclazide in hepatocytes (EC 1.14.13.-, 1.14.14.1), encoded by CYP2C18 or CYP2C9 or CYP2C19. PMID 18204476, 1794262, 17517049, 8825191, 3984386. Closed in the default model.
- Methyl-hydroxy-gliclazide [endoplasmic reticulum] -> Methyl-hydroxy-gliclazide [cytosol]. MHGLZitr, no gene assigned. Closed in the default model.
- ATP [cytosol] + H2O [cytosol] + Methyl-hydroxy-gliclazide [cytosol] -> ADP [cytosol] + H+ [cytosol] + Pi [cytosol] + Methyl-hydroxy-gliclazide [extracellular]. excretion of Methyl-hydroxy-gliclazide into bile, no gene assigned. PMID 1794262. Closed in the default model.
- Methyl-hydroxy-gliclazide [cytosol] -> Methyl-hydroxy-gliclazide [extracellular]. excretion of Methyl-hydroxy-gliclazide into hepatic vein, no gene assigned. PMID 8825191. Closed in the default model.
- O2 + Losartan -> H+ + H2O + Losartan-E3174/ losartan-M6 in the endoplasmic reticulum. oxidation of losartan to active metabolite EXP3174 (M6) in hepatocytes (EC 1.14.13.-), encoded by CYP2C9 or CYP3A4. PMID 16029066, 7736913, 1352222, 8529329, 7736926, 11408373. Closed in the default model.
- UDP-glucuronate + Losartan-E3174/ losartan-M6 -> UDP + Losartan-M4 (glucuronide derivative) in the endoplasmic reticulum. glucuronidation of losartan-M6 to losartan-M4 in hepatocytes, no gene assigned. PMID 16029066, 1352222, 18378273. Closed in the default model.
- Losartan-E3174/ losartan-M6 [endoplasmic reticulum] -> Losartan-E3174/ losartan-M6 [cytosol]. LST4EXPitr, no gene assigned. Closed in the default model.
- chloride [cytosol] + Losartan-E3174/ losartan-M6 [extracellular] -> chloride [extracellular] + Losartan-E3174/ losartan-M6 [cytosol]. uptake of Losartan-E3174 into hepatocytes, no gene assigned. PMID 12024214. Closed in the default model.
- chloride [extracellular] + Torasemide-M1 [cytosol] -> chloride [cytosol] + Torasemide-M1 [extracellular]. efflux of Torasemide-M1 into hepatic vein, no gene assigned. PMID 9474471. Closed in the default model.
- chloride [cytosol] + Losartan-N2-glucuronide / Losartan-M7 [extracellular] -> chloride [extracellular] + Losartan-N2-glucuronide / Losartan-M7 [cytosol]. uptake of Losartan-N2-glucuronide / Losartan-M7 into hepatocytes, no gene assigned. PMID 12024214. Closed in the default model.
- chloride [extracellular] + Torasemide-M3 [cytosol] -> chloride [cytosol] + Torasemide-M3 [extracellular]. efflux of Torasemide-M3 into hepatic vein, no gene assigned. PMID 9474471. Closed in the default model.
- chloride [cytosol] + Losartan [extracellular] -> chloride [extracellular] + Losartan [cytosol]. uptake of losartan via antiport into enterocytes, no gene assigned. PMID 12024214. Closed in the default model.
- chloride [extracellular] + Torasemide-M5 [cytosol] -> chloride [cytosol] + Torasemide-M5 [extracellular]. efflux of Torasemide-M5 into hepatic vein, no gene assigned. PMID 9474471. Closed in the default model.
- chloride [extracellular] + Torasemide [cytosol] -> chloride [cytosol] + Torasemide [extracellular]. efflux of Torasemide into hepatic vein, no gene assigned. PMID 9474471. Closed in the default model.
- HCO3- [cytosol] + Torasemide [extracellular] -> HCO3- [extracellular] + Torasemide [cytosol]. uptake of torasemide into enterocytes via antiport, no gene assigned. Closed in the default model.
- Torasemide [cytosol] -> Torasemide [endoplasmic reticulum]. TMDitr, no gene assigned. Closed in the default model.
- H+ + NADPH + O2 + Torasemide -> H2O + NADP+ + Torasemide-M1 in the endoplasmic reticulum. tolyl methylhydroxylation of torasemide in hepatocytes (EC 1.14.13.-), encoded by CYP2C9. PMID 7891318, 9474471, 15592327, 16969365, 19442083. Closed in the default model.
- O2 + Torasemide-M1 -> H+ + H2O + Torasemide-M5 in the endoplasmic reticulum. oxidation of torasemide-M1 to M5 in hepatocytes (EC 1.14.13.-), encoded by CYP2C9. PMID 7891318, 9474471, 15592327, 16969365, 19442083. Closed in the default model.
- Torasemide-M1 [endoplasmic reticulum] -> Torasemide-M1 [cytosol]. TMDM1itr, no gene assigned. Closed in the default model.
- H+ + NADPH + O2 + Torasemide -> H2O + NADP+ + Torasemide-M3 in the endoplasmic reticulum. hydroxylation of torasemide to torasemide-M3 in hepatocytes, no gene assigned. PMID 7891318, 9474471, 15592327, 16969365, 19442083. Closed in the default model.
- AKG [cytosol] + Na+ [extracellular] + Torasemide [extracellular] -> AKG [extracellular] + Na+ [cytosol] + Torasemide [cytosol]. uptake of torasemide into hepatocytes via OAT1, encoded by SLC22A6. PMID 15039295, 16934049, 15592327, 10919840. Closed in the default model.
- Torasemide [extracellular] -> Torasemide [cytosol]. uptake of torasemide into enterocytes via diffusion, no gene assigned. Closed in the default model.
- ATP [cytosol] + H2O [cytosol] + Losartan [cytosol] -> ADP [cytosol] + H+ [cytosol] + Pi [cytosol] + Losartan [extracellular]. efflux of losartan by P-gp from the enterocytes into lumen (EC 3.6.3.44), encoded by ABCB1. PMID 20103563. Closed in the default model.
- Losartan [extracellular] -> Losartan [cytosol]. uptake of losartan via diffusion into enterocytes, no gene assigned. PMID 10725273, 18824524. Closed in the default model.
- Losartan [cytosol] -> Losartan [endoplasmic reticulum]. LSTNitr, no gene assigned. Closed in the default model.
- UDP-glucuronate + Losartan -> UDP + Losartan-N1-glucuronide in the endoplasmic reticulum. formation of losartan-N1-glucuronide in hepatocytes (EC 2.4.1.17), encoded by UGT1A10. PMID 18378273. Closed in the default model.
- H+ + NADPH + O2 + Losartan -> H2O + NADP+ + Losartan-M1 in the endoplasmic reticulum. oxidation of losartan to Losartan-M1 in hepatocytes (EC 1.14.13.-), encoded by CYP2C9 or CYP3A4. PMID 16029066, 1352222, 18378273. Closed in the default model.
- H+ + NADPH + O2 + Losartan -> H2O + NADP+ + Losartan-M2 in the endoplasmic reticulum. oxidation of losartan to Losartan-M2 in hepatocytes (EC 1.14.13.-), encoded by CYP2C9 or CYP3A4. PMID 16029066, 1352222, 18378273. Closed in the default model.
- H+ + NADPH + O2 + Losartan -> H2O + NADP+ + Losartan-M5 in the endoplasmic reticulum. oxidation of losartan to Losartan-M5 in hepatocytes (EC 1.14.13.-), encoded by CYP2C9 or CYP3A4. PMID 16029066, 1352222, 18378273. Closed in the default model.
- UDP-glucuronate + Losartan -> UDP + Losartan-N2-glucuronide / Losartan-M7 in the endoplasmic reticulum. glucuronidation of losartan to losartan-M7/Losartan-N2-glucuronide in hepatocytes (EC 2.4.1.17), encoded by UGT2B7 or UGT2B17 or UGT1A9 or UGT1A1 or UGT1A8 or UGT1A10 or UGT1A3 or UGT1A7 or UGT1A4. PMID 16029066, 1352222, 18378273. Closed in the default model.
- Losartan-N2-glucuronide / Losartan-M7 [endoplasmic reticulum] -> Losartan-N2-glucuronide / Losartan-M7 [cytosol]. LSTNM7itr, no gene assigned. Closed in the default model.
- ATP + lovastatin-hydroxyacid form -> AMP + PPi + lovastatin lactone form in the cytosol. reconversion of open acid form to lactone form of lovastatin, no gene assigned. PMID 11560866, 7905377, 11950779. Closed in the default model.
- H2O + lovastatin lactone form -> H+ + lovastatin-hydroxyacid form in the cytosol. conversion of pro-durg lovastatin to active hydroxyacid form in hepatocytes (EC 3.1.1.2), encoded by PON3. PMID 9929499, 15772423, 1929403. Closed in the default model.
- ATP [cytosol] + H2O [cytosol] + lovastatin-hydroxyacid form [cytosol] -> ADP [cytosol] + H+ [cytosol] + Pi [cytosol] + lovastatin-hydroxyacid form [extracellular]. efflux of lovastatin acid by P-gp from the enterocytes into lumen (EC 3.6.3.44), encoded by ABCB1. PMID 20103563. Closed in the default model.
- lovastatin-hydroxyacid form [cytosol] -> lovastatin-hydroxyacid form [endoplasmic reticulum]. LVSTACIDitr, no gene assigned. Closed in the default model.
- H+ + NADPH + O2 + lovastatin-hydroxyacid form -> H2O + NADP+ + 6'-beta-hydroxy-lovastatin-acid form in the endoplasmic reticulum. hydroxylation of lovastatin-hydroxyacid form to 6-beta-hydroxy-lovastatin-acid form (EC 1.14.13.-, 1.14.14.1), encoded by CYP3A5 or CYP2C8 or CYP3A4. PMID 15998357. Closed in the default model.
- 6'-beta-hydroxy-lovastatin-acid form [endoplasmic reticulum] -> 6'-beta-hydroxy-lovastatin-acid form [cytosol]. 6HLVSTACIDitr, no gene assigned. Closed in the default model.
- H+ + NADPH + O2 + lovastatin-hydroxyacid form -> 2 H2O + NADP+ + 6'-exomethylene-lovastatin-acid form in the endoplasmic reticulum. hydroxylation of lovastatin-hydroxyacid form to 6-beta-hydroxy-lovastatin-acid form (EC 1.14.13.-, 1.14.14.1), encoded by CYP3A5 or CYP2C8 or CYP3A4. PMID 15998357. Closed in the default model.
- 6'-exomethylene-lovastatin-acid form [endoplasmic reticulum] -> 6'-exomethylene-lovastatin-acid form [cytosol]. 6MELVACIDitr, no gene assigned. Closed in the default model.
- ATP [cytosol] + H2O [cytosol] + lovastatin lactone form [cytosol] -> ADP [cytosol] + H+ [cytosol] + Pi [cytosol] + lovastatin lactone form [extracellular]. efflux of lovastatin lactone by P-gp from the enterocytes into lumen (EC 3.6.3.44), encoded by ABCB1. PMID 20103563. Closed in the default model.
- lovastatin lactone form [extracellular] -> lovastatin lactone form [cytosol]. uptake of lovastatin by enterocytes, no gene assigned. PMID 16714062. Closed in the default model.
- lovastatin lactone form [cytosol] -> lovastatin lactone form [endoplasmic reticulum]. LVSTitr, no gene assigned. Closed in the default model.
- H+ + NADPH + O2 + lovastatin lactone form -> H2O + NADP+ + 3''-hydroxy-lovastatin lactone form in the endoplasmic reticulum. oxidation of lovastatin to 3-hydroxy-lovastatin in hepatocytes (EC 1.14.13.-, 1.14.14.1), encoded by CYP3A5 or CYP2C8 or CYP3A4. PMID 1929403, 15998357, 11029845. Closed in the default model.
- 3''-hydroxy-lovastatin lactone form [endoplasmic reticulum] -> 3''-hydroxy-lovastatin lactone form [cytosol]. 3HLVSTitr, no gene assigned. Closed in the default model.
- H+ + NADPH + O2 + lovastatin lactone form -> H2O + NADP+ + 6'-beta-hydroxy-lovastatin lactone form in the endoplasmic reticulum. oxidation of lovastatin to 6-beta-hydroxy-lovastatin in hepatocytes (EC 1.14.13.-, 1.14.14.1), encoded by CYP3A5 or CYP2C8 or CYP3A4. PMID 1929403, 15998357, 11029845. Closed in the default model.
- 6'-beta-hydroxy-lovastatin lactone form [endoplasmic reticulum] -> 6'-beta-hydroxy-lovastatin lactone form [cytosol]. 6HLVSTitr, no gene assigned. Closed in the default model.
- H+ + NADPH + O2 + lovastatin lactone form -> 2 H2O + NADP+ + 6'-exomethylene-lovastatin lactone form in the endoplasmic reticulum. oxidation of lovastatin to 6-exomethylene-lovastatin in hepatocytes (EC 1.14.13.-, 1.14.14.1), encoded by CYP3A5 or CYP2C8 or CYP3A4. PMID 1929403, 15998357, 11029845. Closed in the default model.
- 6'-exomethylene-lovastatin lactone form [endoplasmic reticulum] -> 6'-exomethylene-lovastatin lactone form [cytosol]. 6MELVSTitr, no gene assigned. Closed in the default model.
- Midazolam-glucuronide [cytosol] -> Midazolam-glucuronide [extracellular]. efflux of midazolam-glucuronide into hepatic vein, no gene assigned. PMID 18256203, 7199324. Closed in the default model.
- Midazolam [extracellular] <-> Midazolam [cytosol]. uptake of midazolam by enterocytes, no gene assigned. PMID 17498391.
- ATP [cytosol] + H2O [cytosol] + Midazolam [cytosol] -> ADP [cytosol] + H+ [cytosol] + Pi [cytosol] + Midazolam [extracellular]. efflux of midazolam by P-gp from the enterocytes into lumen (EC 3.6.3.44), encoded by ABCB1. PMID 12751631. Closed in the default model.
- Midazolam [cytosol] <-> Midazolam [endoplasmic reticulum]. MDZitr, no gene assigned.
- UDP-glucuronate + Midazolam -> UDP + Midazolam-glucuronide in the endoplasmic reticulum. MDZGLChr, no gene assigned. Closed in the default model.
- Midazolam-glucuronide [endoplasmic reticulum] -> Midazolam-glucuronide [cytosol]. MDZGLCitr, no gene assigned. Closed in the default model.
- ATP [cytosol] + H2O [cytosol] + pitavastatin [cytosol] -> ADP [cytosol] + H+ [cytosol] + Pi [cytosol] + pitavastatin [extracellular]. efflux of pitavastatin by BCRP from the enterocytes into lumen, encoded by ABCG2. Closed in the default model.
- HCO3- [cytosol] + pitavastatin [extracellular] -> HCO3- [extracellular] + pitavastatin [cytosol]. uptake of pitavastatin by enterocytes, encoded by SLCO1A2 or SLCO2B1. Closed in the default model.
- pitavastatin [cytosol] -> pitavastatin [extracellular]. efflux of pitavastatin from enterocytes into portal blood, no gene assigned. PMID 17721009, 17657716, 17086094. Closed in the default model.
- pitavastatin [cytosol] -> pitavastatin [endoplasmic reticulum]. PTVSTitr, no gene assigned. Closed in the default model.
- 2 UDP-glucuronate + pitavastatin -> 2 UDP + pitavastatin-glucuronide in the endoplasmic reticulum. glucuronidation of pitavastatin in hepatocytes (EC 2.4.1.17), encoded by UGT1A6 or UGT2B7 or UGT1A1 or UGT1A3 or UGT1A4. PMID 12519692, 15801541, 11950779. Closed in the default model.
- pitavastatin-glucuronide -> 2 glucuronate + pitavastatin-lactone in the endoplasmic reticulum. spontaneous conversion of glucuronide to lactone form of pitavastatin in hepatocytes, no gene assigned. PMID 12519692, 15801541, 11950779. Closed in the default model.
- 2 H2O + pitavastatin-lactone -> 2 H+ + pitavastatin in the endoplasmic reticulum. hydrolysis of latone to free acid form of pitavastatin in hepatocytes (EC 3.1.1.2), encoded by PON3. PMID 12519692, 15801541, 11950779. Closed in the default model.
- H+ + NADPH + 2 O2 + pitavastatin -> H2O2 + NADP+ + pitavastatin-M13 in the endoplasmic reticulum. oxidation of pitavastatin to pitavastatin-M13 in hepatocytes (EC 1.14.13.-, 1.14.14.1), encoded by CYP2C9 or CYP2C8. PMID 12519692, 10077432. Closed in the default model.
- pitavastatin-M13 [endoplasmic reticulum] -> pitavastatin-M13 [cytosol]. PTVSTM13itr, no gene assigned. Closed in the default model.
- pitavastatin-M13 [cytosol] -> pitavastatin-M13 [extracellular]. PTVSTM13te, no gene assigned. Closed in the default model.
- O2 + pitavastatin -> 2 H2O + pitavastatin-M3 in the endoplasmic reticulum. oxidation of pitavastatin to pitavastatin-M3 in hepatocytes (EC 1.14.13.-), encoded by CYP3A4. PMID 12519692, 10077432. Closed in the default model.
- pitavastatin-lactone [endoplasmic reticulum] -> pitavastatin-lactone [cytosol]. PTVSTLACitr, no gene assigned. Closed in the default model.
- pitavastatin-lactone [cytosol] -> pitavastatin-lactone [extracellular]. exit of pravastatin-lactone into hepatic vein, no gene assigned. PMID 12519692, 22356292. Closed in the default model.
- ATP [cytosol] + H2O [cytosol] + simvastatin dihydroxy acid form [cytosol] -> ADP [cytosol] + H+ [cytosol] + Pi [cytosol] + simvastatin dihydroxy acid form [extracellular]. efflux of simvastatin dihydroxy acid form into bile, encoded by ABCB1. Closed in the default model.
- H2O + simvastatin-acyl-glucuronide -> glucuronate + H+ + simvastatin dihydroxy acid form in the endoplasmic reticulum. beta-glucuronidation of simvastatin-acyl-glucuronide to simvastatin dihydroxy acid form (EC 3.2.1.31), encoded by GUSB. PMID 11950779. Closed in the default model.
- UDP-glucuronate + simvastatin dihydroxy acid form -> UDP + simvastatin-acyl-glucuronide in the endoplasmic reticulum. glucuronidation of the open acid form of simvastatin (EC 2.4.1.17), encoded by UGT1A1 or UGT1A3. PMID 11950779. Closed in the default model.
- simvastatin-acyl-glucuronide -> glucuronate + simvastatin lactone form in the endoplasmic reticulum. spontaneous conversion of glucuronide to lactone form of simvastatin, no gene assigned. PMID 11950779. Closed in the default model.
- simvastatin dihydroxy acid form [cytosol] -> simvastatin dihydroxy acid form [extracellular]. efflux of simvastatin dihydroxy acid form into hepatic vein, no gene assigned. PMID 1971563. Closed in the default model.
- ATP [cytosol] + H2O [cytosol] + simvastatin lactone form [cytosol] -> ADP [cytosol] + H+ [cytosol] + Pi [cytosol] + simvastatin lactone form [extracellular]. efflux of simvastatin by P-gp from the enterocytes into lumen (EC 3.6.3.44), encoded by ABCB1. PMID 15616150. Closed in the default model.
- simvastatin lactone form [extracellular] -> simvastatin lactone form [cytosol]. uptake of simvastatin by enterocytes, no gene assigned. PMID 16714062. Closed in the default model.
- H2O + simvastatin lactone form -> H+ + simvastatin dihydroxy acid form in the cytosol. conversion of simvastatin pro-drug to active form (EC 3.1.1.2), encoded by PON3. PMID 1976071, 9321523, 1971563, 11950779. Closed in the default model.
- ATP + simvastatin dihydroxy acid form -> AMP + PPi + simvastatin lactone form in the cytosol. conversion of open acid form to lactone form of simvastatin, no gene assigned. PMID 11950779. Closed in the default model.
- simvastatin lactone form [cytosol] -> simvastatin lactone form [endoplasmic reticulum]. SMVitr, no gene assigned. Closed in the default model.
- simvastatin dihydroxy acid form [cytosol] -> simvastatin dihydroxy acid form [endoplasmic reticulum]. SMVACIDitr, no gene assigned. Closed in the default model.
- HCO3- [cytosol] + simvastatin lactone form [extracellular] -> HCO3- [extracellular] + simvastatin lactone form [cytosol]. uptake of simvastatin by hepatocytes, encoded by SLCO1B1. PMID 21245207, 19785645, 21942630. Closed in the default model.
- Tacrolimus [extracellular] <-> Tacrolimus [cytosol]. uptake of tacrolimus by enterocytes, no gene assigned. PMID 12676880.
- ATP [cytosol] + H2O [cytosol] + Tacrolimus [cytosol] -> ADP [cytosol] + H+ [cytosol] + Pi [cytosol] + Tacrolimus [extracellular]. efflux of tacrolimus into intestinal lumen by P-gp, encoded by ABCB1. Closed in the default model.
- Tacrolimus [cytosol] <-> Tacrolimus [endoplasmic reticulum]. TACRitr, no gene assigned.